Biosynthesis of unsaturated fatty acids in Cutibacterium acnes 266
Subsystem of 909952.3 (emmamglass/PATHGENN), a genome-scale metabolic model of Cutibacterium acnes 266. It holds 3 reactions and 5 genes.
The model file names no subsystems; reactions are grouped by the subsystem or pathway that their identifiers have in BiGG, VMH, KEGG or MetaCyc, so a group may be only a fragment of its pathway.
Gene identifiers with a prefix, such as pak:HMPREF0675_4872, appear to be sequence matches in KEGG and can belong to other species.

1. rxn07573 (rxn07573_c), EC 1.1.1.-
   3-Oxostearoyl-CoA + NADPH + H+ <-> 3-Hydroxystearoyl-CoA + NADP  (cytosol)
   Genes: pak:HMPREF0675_4872 or caw:Q783_09600 or pbv:AR543_00465 or rain:Rai3103_16525

2. rxn07740 (rxn07740_c), EC 1.3.3.6
   (2E,6Z,9Z,12Z,15Z,18Z)-Tetracosahexa-2,6,9,12,15,18-enoyl-CoA + FADH2 -> (6Z,9Z,12Z,15Z,18Z)-Tetracosapentaenoyl-CoA + FAD  (cytosol)
   Genes: cdo:CDOO_09020

3. rxn07724 (rxn07724_c), EC 1.3.3.6
   (2E,6Z,9Z,12Z,15Z,18Z,21Z)-Tetracosahepta-2,6,9,12,15,18,21-enoyl- CoA + FADH2 -> (6Z,9Z,12Z,15Z,18Z,21Z)-Tetracosahexaenoyl-CoA + FAD  (cytosol)
   Genes: cdo:CDOO_09020

Genes: pak:HMPREF0675_4872, caw:Q783_09600, pbv:AR543_00465, rain:Rai3103_16525, cdo:CDOO_09020